Pyrimidine catabolism in Coprococcus comes ATCC 27758
Subsystem of MegaModel for ASV00071;seqs=462564;samples=479 from 1 members (ModelSEED/MicrobiomeNotebooks), a genome-scale metabolic model of Coprococcus comes ATCC 27758. It holds 3 reactions and 5 genes.
The model file names no subsystems; reactions are grouped by the subsystem or pathway that their identifiers have in BiGG, VMH, KEGG or MetaCyc, so a group may be only a fragment of its pathway.

1. dCMP deaminase irreversible
   dCMP + H2O + H+ => dUMP + Ammonium  (cytosol)
   Genes: 470146.3.peg.3197

2. NAD dependent dihydoorotic acid dehydrogenase
   (S)-dihydroorotate + NAD+ => H+ + NADH + Orotate  (cytosol)
   Genes: 470146.3.2016_10.peg or 470146.3.2017_10.peg or 470146.3.2018_11.peg

3. P1,P4-Bis(5-nucleosyl)-tetraphosphate nucleotidohydrolase, EC 3.6.1.17
   P1,P4-Bis(5-uridyl) tetraphosphate; UppppU + H2O <=> 2 H+ + UMP + UTP  (cytosol)
   Genes: 470146.3.peg.2568
   MetaNetX MNXR73713